C_reinhardtii_iCre1355_auto (ankueken/network_reduction_by_balanced_complexes): Purine and Pyrimidine Biosynthesis
Organism: an organism or community that the file does not name
4 reactions.
The model file names no subsystems; reactions are grouped by the subsystem or pathway that their identifiers have in BiGG, VMH, KEGG or MetaCyc, so a group may be only a fragment of its pathway.

1. Adenylosuccinate synthase (ADSS), EC 6.3.4.4
   L-Aspartate + GTP C10H12N5O14P3 + IMP C10H11N4O8P -> N6-(1,2-Dicarboxyethyl)-AMP + GDP C10H12N5O11P2 + 2 H+ + Phosphate  (cytosol)

2. IMP dehydrogenase (IMPD), EC 1.1.1.205
   H2O + IMP C10H11N4O8P + NAD+ -> H+ + NADH + Xanthosine 5'-phosphate  (cytosol)

3. GMP synthase (GMPS), EC 6.3.5.2
   ATP C10H12N5O13P3 + Ammonium + Xanthosine 5'-phosphate -> AMP C10H12N5O7P + GMP C10H12N5O8P + 2 H+ + Diphosphate  (cytosol)

4. Phosphoribosylformylglycinamidine synthase (PRFGS), EC 6.3.5.3
   ATP C10H12N5O13P3 + N2-Formyl-N1-(5-phospho-D-ribosyl)glycinamide + L-Glutamine + H2O -> ADP C10H12N5O10P2 + 2-(Formamido)-N1-(5-phospho-D-ribosyl)acetamidine + L-Glutamate + H+ + Phosphate  (cytosol)